combined_model (LewisLabUCSD/celegans_reconciliation): Valine, leucine and isoleucine degradation
Organism: an organism or community that the file does not name
22 reactions and 35 genes.

- (R)-methylmalonyl-CoA <-> (S)-methylmalonyl-CoA in the mitochondrion. Methylmalonyl-CoA epimerase, encoded by mce-1.
- (R)-methylmalonyl-CoA <-> Succinyl-CoA in the mitochondrion. (R)-Methylmalonyl-CoA CoA-carbonylmutase, encoded by mmcm-1.
- 2-Oxoglutarate + L-Leucine <-> L-Glutamate + 4-Methyl-2-oxopentanoate in the mitochondrion. L-Leucine:2-oxoglutarate aminotransferase, encoded by bcat-1 or Y44A6D.5.
- Coenzyme A + Nicotinamide adenine dinucleotide + 4-Methyl-2-oxopentanoate -> CO2 + Nicotinamide adenine dinucleotide - reduced + Isovaleryl-CoA in the mitochondrion. 2-oxoisovalerate dehydrogenase (acylating; 4-methyl-2-oxopentaoate), mitochondrial, encoded by ((Y39E4A.3 or Y43F4A.4) and tag-173) and dld-1 and ZK669.4.
- Isovaleryl-CoA + Electron transfer flavoprotein oxidized -> 3-Methylbut-2-enoyl-CoA + Electron transfer flavoprotein reduced in the mitochondrion. 3-Methylbutanoyl-CoA:(acceptor) 2,3-oxidoreductase, encoded by ivd-1.
- ATP + Bicarbonate + 3-Methylbut-2-enoyl-CoA -> H+ + ADP + Phosphate + 3-Methylglutaconyl-CoA in the mitochondrion. 3-Methylcrotonoyl-CoA:carbon-dioxide ligase (ADP-forming), encoded by mccc-1.
- H2O + 3-Methylglutaconyl-CoA <-> Hydroxymethylglutaryl-CoA in the mitochondrion. (S)-3-Hydroxy-3-methylglutaryl-CoA hydro-lyase (trans-3-methylglutaconyl-CoA-forming), encoded by ech-5.
- Isobutyryl-CoA + Electron transfer flavoprotein oxidized <-> Electron transfer flavoprotein reduced + 2-Methylprop-2-enoyl-CoA in the mitochondrion. 2-methylpropanoyl-CoA:(acceptor) 2,3-oxidoreductase, encoded by (acdh-1 or acdh-2 or acdh-3) or acdh-9.
- H2O + 2-Methylprop-2-enoyl-CoA <-> (S)-3-Hydroxyisobutyryl-CoA in the mitochondrion. (S)-3-Hydroxyisobutyryl-CoA hydro-lyase, encoded by (ech-6 or ech-7) or (T08B2.7 or ech-1) or ech-3.
- H2O + (S)-3-Hydroxyisobutyryl-CoA -> Coenzyme A + H+ + 3-Hydroxy-2-methylpropanoate in the mitochondrion. (S)-3-Hydroxyisobutyryl-CoA hydrolase, encoded by F09F7.4.
- Nicotinamide adenine dinucleotide + 3-Hydroxy-2-methylpropanoate <-> Nicotinamide adenine dinucleotide - reduced + H+ + 2-Methyl-3-oxopropanoate in the mitochondrion. 3-Hydroxy-2-methylpropanoate:NAD+ oxidoreductase, encoded by B0250.5 or (B0272.3 or F54C8.1 or ech-8 or ech-9 or hacd-1).
- L-Glutamate + 2-Methyl-3-oxopropanoate <-> 2-Oxoglutarate + L-3-Amino-isobutanoate in the mitochondrion. L-3-amino-isobutanoate:2-oxoglutarate aminotransferase, encoded by gta-1.
- 2-Oxoglutarate + L-Valine <-> L-Glutamate + 3-Methyl-2-oxobutanoate in the mitochondrion. L-Valine:2-oxoglutarate aminotransferase, encoded by bcat-1 or Y44A6D.5.
- Coenzyme A + Nicotinamide adenine dinucleotide + 3-Methyl-2-oxobutanoate -> CO2 + Nicotinamide adenine dinucleotide - reduced + Isobutyryl-CoA in the mitochondrion. 2-oxoisovalerate dehydrogenase (acylating; 3-methyl-2-oxobutanoate), mitochondrial, encoded by ((Y39E4A.3 or Y43F4A.4) and tag-173) and dld-1 and ZK669.4.
- 2-Oxoglutarate + L-Isoleucine <-> L-Glutamate + (S)-3-Methyl-2-oxopentanoate in the mitochondrion. L-Isoleucine:2-oxoglutarate aminotransferase, encoded by bcat-1 or Y44A6D.5.
- Coenzyme A + Nicotinamide adenine dinucleotide + (S)-3-Methyl-2-oxopentanoate -> CO2 + Nicotinamide adenine dinucleotide - reduced + 2-Methylbutanoyl-CoA in the mitochondrion. 2-oxoisovalerate dehydrogenase (acylating; 3-methyl-2-oxopentanoate), mitochondrial, encoded by ((Y39E4A.3 or Y43F4A.4) and tag-173) and dld-1 and ZK669.4.
- 2-Methylbutanoyl-CoA + Electron transfer flavoprotein oxidized <-> Electron transfer flavoprotein reduced + tiglyl-CoA in the mitochondrion. (S)-2-methylbutanoyl-CoA:acceptor 2,3-oxidoreductase, encoded by acdh-1 or acdh-2 or acdh-3.
- H2O + tiglyl-CoA <-> (S)-3-Hydroxy-2-methylbutyryl-CoA in the mitochondrion. (2S,3S)-3-Hydroxy-2-methylbutanoyl-CoA hydro-liase, encoded by (ech-6 or ech-7) or (T08B2.7 or ech-1) or ech-3.
- Nicotinamide adenine dinucleotide + (S)-3-Hydroxy-2-methylbutyryl-CoA <-> Nicotinamide adenine dinucleotide - reduced + H+ + 2-Methyl-3-acetoacetyl-CoA in the mitochondrion. (2S,3S)-3-hydroxy-2-methylbutanoyl-CoA:NAD+ oxidoreductase, encoded by ard-1 or (B0272.3 or F54C8.1 or ech-8 or ech-9 or hacd-1).
- Coenzyme A + 2-Methyl-3-acetoacetyl-CoA <-> Acetyl-CoA + Propanoyl-CoA in the mitochondrion. acetyl-CoA:propanoyl-CoA 2-C-acetyltransferase, encoded by B0303.3 or F53A2.7.
- ATP + Bicarbonate + Propanoyl-CoA -> H+ + ADP + Phosphate + (S)-methylmalonyl-CoA in the mitochondrion. Propanoyl-CoA:carbon-dioxide ligase (ADP-forming), encoded by pcca-1 and pccb-1.
- Coenzyme A + Nicotinamide adenine dinucleotide + 2-Methyl-3-oxopropanoate -> CO2 + Nicotinamide adenine dinucleotide - reduced + Propanoyl-CoA in the mitochondrion. (S)-Methylmalonate semialdehyde:NAD+ oxidoreductase (CoA-propanoylating), encoded by alh-8.